A KEGG organism pathway
Organism: Postia placenta (Eukaryotes > Fungi > Basidiomycetes > Agaricomycetes)
The steps and any description are KEGG's general ones. This genome's genes are matched to them by orthology.
Only part of this genome's gene assignments is listed here. (part 3 of 4)

[Further reactions]
* 2-Methylprop-2-enoyl-CoA <=> (S)-3-Hydroxyisobutyryl-CoA. 2-Methylprop-2-enoyl-CoA + H2O <=> (S)-3-Hydroxyisobutyryl-CoA (R04224, EC 4.2.1.17). Catalysed by enoyl-CoA hydratase: POSPLDRAFT_88581.
* (S)-Methylmalonate semialdehyde <=> Methylmalonate. (S)-Methylmalonate semialdehyde + NAD+ + H2O <=> Methylmalonate + NADH + H+ (R03869, EC 1.2.1.3). Catalysed by aldehyde dehydrogenase (NAD+): POSPLDRAFT_22241.
* 2-Methylpropanoyl-CoA <=> [Dihydrolipoyllysine-residue (2-methylpropanoyl)transferase] S-(2-methylpropanoyl)dihydrolipoyllysine. 2-Methylpropanoyl-CoA + Enzyme N6-(dihydrolipoyl)lysine <=> CoA + [Dihydrolipoyllysine-residue (2-methylpropanoyl)transferase] S-(2-methylpropanoyl)dihydrolipoyllysine (R02662, EC 2.3.1.168). Catalysed by 2-oxoisovalerate dehydrogenase E2 component (dihydrolipoyl transacylase): POSPLDRAFT_97049.
* Phosphatidylcholine <=> Phosphatidate. Phosphatidylcholine + H2O <=> Phosphatidate + Choline (R01310, EC 3.1.4.4). Catalysed by phospholipase D1/2: POSPLDRAFT_42655.
* Phenylpyruvate <=> 2-Hydroxy-3-phenylpropenoate (R01378, EC 5.3.2.1). Catalysed by phenylpyruvate tautomerase: POSPLDRAFT_105444, POSPLDRAFT_28475, POSPLDRAFT_88655.
* 2-Phenylacetamide <=> Phenylacetic acid. 2-Phenylacetamide + H2O <=> Phenylacetic acid + Ammonia (R02540, EC 3.5.1.4). Catalysed by amidase: POSPLDRAFT_100076, POSPLDRAFT_91989, POSPLDRAFT_99906.
* 3-(4-Hydroxyphenyl)pyruvate <=> 2-Hydroxy-3-(4-hydroxyphenyl)propenoate (R03342, EC 5.3.2.1). Catalysed by phenylpyruvate tautomerase: POSPLDRAFT_105444, POSPLDRAFT_28475, POSPLDRAFT_88655.
* Mandelonitrile <=> Prunasin. Prunasin + H2O <=> Mandelonitrile + D-Glucose (R02558, EC 3.2.1.21). Catalysed by beta-glucosidase: POSPLDRAFT_109743, POSPLDRAFT_45922; beta-glucosidase: POSPLDRAFT_107557, POSPLDRAFT_110739, POSPLDRAFT_112501, POSPLDRAFT_128225, POSPLDRAFT_128500, POSPLDRAFT_46915, POSPLDRAFT_95677.
* Prunasin <=> Amygdalin. Prunasin + D-Glucose <=> Amygdalin + H2O (R02985, EC 3.2.1.21). Catalysed by beta-glucosidase: POSPLDRAFT_109743, POSPLDRAFT_45922; beta-glucosidase: POSPLDRAFT_107557, POSPLDRAFT_110739, POSPLDRAFT_112501, POSPLDRAFT_128225, POSPLDRAFT_128500, POSPLDRAFT_46915, POSPLDRAFT_95677.
* Caffeate <=> Caffeoyl-CoA. ATP + Caffeate + CoA <=> AMP + Diphosphate + Caffeoyl-CoA (R01943, EC 6.2.1.12). Catalysed by 4-coumarate--CoA ligase: POSPLDRAFT_106237.
* Quercetin <=> Isoquercitrin. Isoquercitrin + H2O <=> Quercetin + beta-D-Glucose (R13065, EC 3.2.1.21). Catalysed by beta-glucosidase: POSPLDRAFT_107557, POSPLDRAFT_110739, POSPLDRAFT_112501, POSPLDRAFT_128225, POSPLDRAFT_128500, POSPLDRAFT_46915, POSPLDRAFT_95677.
* Ferulate <=> Feruloyl-CoA. ATP + Ferulate + CoA <=> AMP + Diphosphate + Feruloyl-CoA (R02194, EC 6.2.1.12). Catalysed by 4-coumarate--CoA ligase: POSPLDRAFT_106237.
* Sinapate <=> Sinapoyl-CoA. ATP + Sinapate + CoA <=> AMP + Diphosphate + Sinapoyl-CoA (R02221, EC 6.2.1.12). Catalysed by 4-coumarate--CoA ligase: POSPLDRAFT_106237.
* 5-Hydroxyferulic acid <=> 5-Hydroxyferuloyl-CoA. 5-Hydroxyferulic acid + CoA + ATP <=> 5-Hydroxyferuloyl-CoA + AMP + Diphosphate (R06583, EC 6.2.1.12). Catalysed by 4-coumarate--CoA ligase: POSPLDRAFT_106237.
* D-Ribulose 5-phosphate <=> D-Ribulose. ATP + D-Ribulose <=> ADP + D-Ribulose 5-phosphate (R01526, EC 2.7.1.47). Catalysed by D-ribulokinase: POSPLDRAFT_104160.
* GMP <=> GDP. GDP + H2O <=> GMP + Orthophosphate (R00328, EC 3.6.1.5). Catalysed by Golgi apyrase: POSPLDRAFT_106702.
* GDP <=> GTP. GTP + H2O <=> GDP + Orthophosphate (R00335, EC 3.6.1.5). Catalysed by Golgi apyrase: POSPLDRAFT_106702.
* GTP <=> 3',5'-Cyclic GMP. GTP <=> 3',5'-Cyclic GMP + Diphosphate (R00434, EC 4.6.1.1). Catalysed by adenylate cyclase: POSPLDRAFT_19012.
* Xanthosine 5'-phosphate <=> Xanthosine. Xanthosine 5'-phosphate + H2O <=> Xanthosine + Orthophosphate (R02719, EC 3.1.3.5). Catalysed by 5'-nucleotidase: POSPLDRAFT_106587; 5'/3'-nucleotidase: POSPLDRAFT_93052.
* dGTP <=> dGMP. dGTP + H2O <=> dGMP + Diphosphate (R01855, EC 3.6.1.-). Catalysed by XTP/dITP diphosphohydrolase: POSPLDRAFT_105335, POSPLDRAFT_96782.
* Deoxyguanosine <=> dGMP. dGMP + H2O <=> Deoxyguanosine + Orthophosphate (R01968, EC 3.1.3.5). Catalysed by 5'-nucleotidase: POSPLDRAFT_106587; 5'/3'-nucleotidase: POSPLDRAFT_93052.
* Tetrahydrofolate <=> 10-Formyltetrahydrofolate. L-Methionyl-tRNA + 10-Formyltetrahydrofolate <=> Tetrahydrofolate + N-Formylmethionyl-tRNA (R03940, EC 2.1.2.9). Catalysed by methionyl-tRNA formyltransferase: POSPLDRAFT_92313.
* Tetrahydrofolate <=> 5,10-Methenyltetrahydrofolate. 5'-Phosphoribosylglycinamide + 5,10-Methenyltetrahydrofolate + H2O <=> 5'-Phosphoribosyl-N-formylglycinamide + Tetrahydrofolate (R04326, EC 2.1.2.2). Catalysed by phosphoribosylglycinamide formyltransferase: POSPLDRAFT_104413, POSPLDRAFT_92276.
* ADP <=> AMP. ADP + H2O <=> AMP + Orthophosphate (R00122, EC 3.6.1.5). Catalysed by Golgi apyrase: POSPLDRAFT_106702.
* ATP <=> 3',5'-Cyclic AMP. ATP <=> 3',5'-Cyclic AMP + Diphosphate (R00089, EC 4.6.1.1). Catalysed by adenylate cyclase: POSPLDRAFT_19012.
* dAMP <=> Deoxyadenosine. dAMP + H2O <=> Deoxyadenosine + Orthophosphate (R02088, EC 3.1.3.5). Catalysed by 5'-nucleotidase: POSPLDRAFT_106587; 5'/3'-nucleotidase: POSPLDRAFT_93052.
* Deoxyadenosine <=> Deoxyinosine. Deoxyadenosine + H2O <=> Deoxyinosine + Ammonia (R02556, EC 3.5.4.4). Catalysed by adenosine deaminase CECR1: POSPLDRAFT_93178.
* Sulfite <=> Sulfate. Sulfite + Oxygen + H2O <=> Sulfate + Hydrogen peroxide (R00533, EC 1.8.3.1). Catalysed by sulfite oxidase: POSPLDRAFT_87743.
* 3-Methyl-2-oxobutanoic acid <=> [Dihydrolipoyllysine-residue (2-methylpropanoyl)transferase] S-(2-methylpropanoyl)dihydrolipoyllysine. 3-Methyl-2-oxobutanoic acid + Enzyme N6-(lipoyl)lysine <=> [Dihydrolipoyllysine-residue (2-methylpropanoyl)transferase] S-(2-methylpropanoyl)dihydrolipoyllysine + CO2 (R01701, EC 1.2.4.4). Catalysed by 2-oxoisovalerate dehydrogenase E1 component subunit beta: POSPLDRAFT_90867.
* 2-Oxobutanoate <=> 2-(alpha-Hydroxypropyl)thiamine diphosphate. 2-Oxobutanoate + Thiamin diphosphate <=> 2-(alpha-Hydroxypropyl)thiamine diphosphate + CO2 (R10996, EC 1.2.4.4). Catalysed by 2-oxoisovalerate dehydrogenase E1 component subunit beta: POSPLDRAFT_90867.
* 2-(alpha-Hydroxypropyl)thiamine diphosphate <=> Enzyme N6-(S-propyldihydrolipoyl)lysine. 2-(alpha-Hydroxypropyl)thiamine diphosphate + Enzyme N6-(lipoyl)lysine <=> Enzyme N6-(S-propyldihydrolipoyl)lysine + Thiamin diphosphate (R10997, EC 1.2.4.4). Catalysed by 2-oxoisovalerate dehydrogenase E1 component subunit beta: POSPLDRAFT_90867.
* (S)-3-Methyl-2-oxopentanoic acid <=> [Dihydrolipoyllysine-residue (2-methylpropanoyl)transferase] S-(2-methylbutanoyl)dihydrolipoyllysine. (S)-3-Methyl-2-oxopentanoic acid + Enzyme N6-(lipoyl)lysine <=> [Dihydrolipoyllysine-residue (2-methylpropanoyl)transferase] S-(2-methylbutanoyl)dihydrolipoyllysine + CO2 (R04225, EC 1.2.4.4). Catalysed by 2-oxoisovalerate dehydrogenase E1 component subunit beta: POSPLDRAFT_90867.
* (S)-2-Methylbutanoyl-CoA <=> [Dihydrolipoyllysine-residue (2-methylpropanoyl)transferase] S-(2-methylbutanoyl)dihydrolipoyllysine. (S)-2-Methylbutanoyl-CoA + Enzyme N6-(dihydrolipoyl)lysine <=> CoA + [Dihydrolipoyllysine-residue (2-methylpropanoyl)transferase] S-(2-methylbutanoyl)dihydrolipoyllysine (R03174, EC 2.3.1.168). Catalysed by 2-oxoisovalerate dehydrogenase E2 component (dihydrolipoyl transacylase): POSPLDRAFT_97049.
* D-Fructose <=> D-Fructose 6-phosphate. ATP + D-Fructose <=> ADP + D-Fructose 6-phosphate (R00760, EC 2.7.1.1). Catalysed by hexokinase: POSPLDRAFT_92142.
* alpha-D-Glucose <=> beta-D-Glucose (R01602, EC 5.1.3.3). Catalysed by aldose 1-epimerase: POSPLDRAFT_102156, POSPLDRAFT_93071.
* beta-D-Glucose <=> beta-D-Glucose 6-phosphate. ATP + beta-D-Glucose <=> ADP + beta-D-Glucose 6-phosphate (R01600, EC 2.7.1.1). Catalysed by hexokinase: POSPLDRAFT_92142.
* alpha-D-Glucose <=> Dextrin. Dextrin + H2O <=> D-Glucose + Dextrin (R01791, EC 3.2.1.3). Catalysed by glucoamylase: POSPLDRAFT_113112, POSPLDRAFT_117345.
* CMP <=> Cytidine. CMP + H2O <=> Cytidine + Orthophosphate (R00511, EC 3.1.3.5). Catalysed by 5'-nucleotidase: POSPLDRAFT_106587; 5'/3'-nucleotidase: POSPLDRAFT_93052.
* Cytidine <=> Uridine. Cytidine + H2O <=> Uridine + Ammonia (R01878, EC 3.5.4.5). Catalysed by cytidine deaminase: POSPLDRAFT_87221.
* CMP <=> Cytidine. ATP + Cytidine <=> ADP + CMP (R00513, EC 2.7.1.48). Catalysed by uridine kinase: POSPLDRAFT_100069.
* CMP <=> Cytidine. UTP + Cytidine <=> UDP + CMP (R00516). Catalysed by uridine kinase: POSPLDRAFT_100069.
* CMP <=> Cytidine. GTP + Cytidine <=> GDP + CMP (R00517, EC 2.7.1.48). Catalysed by uridine kinase: POSPLDRAFT_100069.
* CMP <=> Cytidine. dATP + Cytidine <=> dADP + CMP (R01548). Catalysed by uridine kinase: POSPLDRAFT_100069.
* CMP <=> Cytidine. dGTP + Cytidine <=> dGDP + CMP (R02091). Catalysed by uridine kinase: POSPLDRAFT_100069.
* CMP <=> Cytidine. dCTP + Cytidine <=> dCDP + CMP (R02371). Catalysed by uridine kinase: POSPLDRAFT_100069.
* CMP <=> Cytidine. dUTP + Cytidine <=> dUDP + CMP (R02372). Catalysed by uridine kinase: POSPLDRAFT_100069.
* CTP <=> CDP. CTP + H2O <=> CDP + Orthophosphate (R00569, EC 3.6.1.5). Catalysed by Golgi apyrase: POSPLDRAFT_106702.
* CDP <=> CMP. CDP + H2O <=> CMP + Orthophosphate (R00514, EC 3.6.1.5). Catalysed by Golgi apyrase: POSPLDRAFT_106702.
* UTP <=> UDP. UTP + H2O <=> UDP + Orthophosphate (R00159, EC 3.6.1.5). Catalysed by Golgi apyrase: POSPLDRAFT_106702.
* dUMP <=> dCMP. dCMP + H2O <=> dUMP + Ammonia (R01663, EC 3.5.4.12). Catalysed by dCMP deaminase: POSPLDRAFT_89630, POSPLDRAFT_90272.
* D-Proline <=> 1-Pyrroline-2-carboxylate. D-Proline + Oxygen <=> 1-Pyrroline-2-carboxylate + Hydrogen peroxide (R02894, EC 1.4.3.3). Catalysed by D-amino-acid oxidase: POSPLDRAFT_101343, POSPLDRAFT_93596.
* L-Serine <=> Dehydroalanine. L-Serine <=> Dehydroalanine + H2O (R00590, EC 4.3.1.17). Catalysed by L-serine/L-threonine ammonia-lyase: POSPLDRAFT_106580.
* UDP-N-acetyl-alpha-D-glucosamine <=> Chitin. UDP-N-acetyl-alpha-D-glucosamine + Chitin <=> UDP + Chitin (R02335, EC 2.4.1.16). Catalysed by chitin synthase: POSPLDRAFT_102866, POSPLDRAFT_89583, POSPLDRAFT_90532, POSPLDRAFT_92912.
* Chitin <=> N-Acetyl-D-glucosamine. Chitin + H2O <=> N-Acetyl-D-glucosamine + Chitin (R01206, EC 3.2.1.14). Catalysed by chitinase: POSPLDRAFT_101399, POSPLDRAFT_107968, POSPLDRAFT_114058, POSPLDRAFT_118230, POSPLDRAFT_121822, POSPLDRAFT_126595, POSPLDRAFT_127751, POSPLDRAFT_128923, POSPLDRAFT_134913, POSPLDRAFT_134914, POSPLDRAFT_134918, POSPLDRAFT_134923, POSPLDRAFT_53332, POSPLDRAFT_58726, POSPLDRAFT_93624.
* Chitin <=> Chitobiose. Chitin + H2O <=> Chitobiose + Chitin (R02334, EC 3.2.1.14). Catalysed by chitinase: POSPLDRAFT_101399, POSPLDRAFT_107968, POSPLDRAFT_114058, POSPLDRAFT_118230, POSPLDRAFT_121822, POSPLDRAFT_126595, POSPLDRAFT_127751, POSPLDRAFT_128923, POSPLDRAFT_134913, POSPLDRAFT_134914, POSPLDRAFT_134918, POSPLDRAFT_134923, POSPLDRAFT_53332, POSPLDRAFT_58726, POSPLDRAFT_93624.
* Chitobiose <=> N-Acetyl-D-glucosamine. Chitobiose + H2O <=> 2 N-Acetyl-D-glucosamine (R00022, EC 3.2.1.52). Catalysed by hexosaminidase: POSPLDRAFT_106181, POSPLDRAFT_134894, POSPLDRAFT_134907, POSPLDRAFT_135046, POSPLDRAFT_61331.
* Heme <=> Heme O. Heme + H2O + trans,trans-Farnesyl diphosphate <=> Heme O + Diphosphate (R07411, EC 2.5.1.141). Catalysed by heme o synthase: POSPLDRAFT_35007, POSPLDRAFT_88872.
* UMP <=> Uridine. UMP + H2O <=> Uridine + Orthophosphate (R00963, EC 3.1.3.5). Catalysed by 5'-nucleotidase: POSPLDRAFT_106587; 5'/3'-nucleotidase: POSPLDRAFT_93052.
* UMP <=> Uracil. UMP + Diphosphate <=> Uracil + 5-Phospho-alpha-D-ribose 1-diphosphate (R00966, EC 2.4.2.9). Catalysed by uracil phosphoribosyltransferase: POSPLDRAFT_36151.
* UMP <=> Uridine. UTP + Uridine <=> UDP + UMP (R00967). Catalysed by uridine kinase: POSPLDRAFT_100069.
* UMP <=> Uridine. GTP + Uridine <=> GDP + UMP (R00968, EC 2.7.1.48). Catalysed by uridine kinase: POSPLDRAFT_100069.
* UMP <=> Uridine. ITP + Uridine <=> IDP + UMP (R00970). Catalysed by uridine kinase: POSPLDRAFT_100069.
* UMP <=> Uridine. dGTP + Uridine <=> dGDP + UMP (R01880). Catalysed by uridine kinase: POSPLDRAFT_100069.
* UMP <=> Uridine. dTTP + Uridine <=> dTDP + UMP (R02097). Catalysed by uridine kinase: POSPLDRAFT_100069.
* UMP <=> Uridine. dCTP + Uridine <=> dCDP + UMP (R02327). Catalysed by uridine kinase: POSPLDRAFT_100069.
* UMP <=> Uridine. dUTP + Uridine <=> dUDP + UMP (R02332). Catalysed by uridine kinase: POSPLDRAFT_100069.
* Inositol 1-phosphate <=> myo-Inositol. Inositol 1-phosphate + H2O <=> myo-Inositol + Orthophosphate (R01185, EC 3.1.3.25). Catalysed by myo-inositol-1(or 4)-monophosphatase: POSPLDRAFT_87599.
* myo-Inositol + CDP-diacylglycerol <=> 1-Phosphatidyl-D-myo-inositol. CDP-diacylglycerol + myo-Inositol <=> CMP + 1-Phosphatidyl-D-myo-inositol (R01802, EC 2.7.8.11). Catalysed by CDP-diacylglycerol--inositol 3-phosphatidyltransferase: POSPLDRAFT_35550.
* (GlcN)1 (Ino(acyl)-P)1 (Man)4 (EtN)1 (P)1 <=> (GlcN)1 (Ino(acyl)-P)1 (Man)4 (EtN)2 (P)2. Phosphatidylethanolamine + G00140 <=> 1,2-Diacyl-sn-glycerol + G00141 (R05923, EC 2.7.-.-). Catalysed by GPI ethanolamine phosphate transferase 3 subunit O: POSPLDRAFT_98591.
* L-Homocysteine <=> L-Methionine. S-Methyl-L-methionine + L-Homocysteine <=> 2 L-Methionine (R11063, EC 2.1.1.10). Catalysed by homocysteine S-methyltransferase: POSPLDRAFT_33838.
* Sucrose <=> D-Glucose + D-Fructose. Sucrose + H2O <=> D-Fructose + D-Glucose (R00801, EC 3.2.1.20). Catalysed by alpha-glucosidase: POSPLDRAFT_134924, POSPLDRAFT_55086, POSPLDRAFT_93878.
* alpha,alpha-Trehalose <=> D-Glucose. alpha,alpha-Trehalose + H2O <=> 2 D-Glucose (R00010, EC 3.2.1.28). Catalysed by alpha,alpha-trehalase: POSPLDRAFT_106029, POSPLDRAFT_126132, POSPLDRAFT_20184, POSPLDRAFT_91580, POSPLDRAFT_97540.
* Cellobiose <=> D-Glucose. Cellobiose + H2O <=> 2 D-Glucose (R00306, EC 3.2.1.21). Catalysed by beta-glucosidase: POSPLDRAFT_109743, POSPLDRAFT_45922; beta-glucosidase: POSPLDRAFT_107557, POSPLDRAFT_110739, POSPLDRAFT_112501, POSPLDRAFT_128225, POSPLDRAFT_128500, POSPLDRAFT_46915, POSPLDRAFT_95677.
* Cellulose <=> Cellodextrin. Cellulose + H2O <=> Cellulose + Cellodextrin (R11307, EC 3.2.1.4). Catalysed by endoglucanase: POSPLDRAFT_103675, POSPLDRAFT_103677, POSPLDRAFT_117690, POSPLDRAFT_134776, POSPLDRAFT_135019.
* Cellodextrin <=> Cellobiose. Cellodextrin + (n-2) H2O <=> (n-2) D-Glucose + Cellobiose (R02887, EC 3.2.1.21). Catalysed by beta-glucosidase: POSPLDRAFT_109743, POSPLDRAFT_45922; beta-glucosidase: POSPLDRAFT_107557, POSPLDRAFT_110739, POSPLDRAFT_112501, POSPLDRAFT_128225, POSPLDRAFT_128500, POSPLDRAFT_46915, POSPLDRAFT_95677.
* Cellodextrin <=> Cellobiose (R11308, EC 3.2.1.4). Catalysed by endoglucanase: POSPLDRAFT_103675, POSPLDRAFT_103677, POSPLDRAFT_117690, POSPLDRAFT_134776, POSPLDRAFT_135019.
* 1,3-beta-D-Glucan <=> D-Glucose. 1,3-beta-D-Glucan + H2O <=> D-Glucose + 1,3-beta-D-Glucan (R00308, EC 3.2.1.58). Catalysed by glucan 1,3-beta-glucosidase: POSPLDRAFT_105490, POSPLDRAFT_134780, POSPLDRAFT_134781, POSPLDRAFT_134782, POSPLDRAFT_134926, POSPLDRAFT_134930, POSPLDRAFT_57386, POSPLDRAFT_88355, POSPLDRAFT_98122.
* beta-D-Glucoside <=> D-Glucose. beta-D-Glucoside + H2O <=> D-Glucose + ROH (R03527, EC 3.2.1.21). Catalysed by beta-glucosidase: POSPLDRAFT_109743, POSPLDRAFT_45922; beta-glucosidase: POSPLDRAFT_107557, POSPLDRAFT_110739, POSPLDRAFT_112501, POSPLDRAFT_128225, POSPLDRAFT_128500, POSPLDRAFT_46915, POSPLDRAFT_95677.
* D-Glucuronolactone <=> D-Glucarate. D-Glucuronolactone + NAD+ + 2 H2O <=> D-Glucarate + NADH + H+ (R02957, EC 1.2.1.3). Catalysed by aldehyde dehydrogenase (NAD+): POSPLDRAFT_22241.
* Indole-3-acetaldehyde <=> Indole-3-acetate. Indole-3-acetaldehyde + NAD+ + H2O <=> Indole-3-acetate + NADH + H+ (R02678, EC 1.2.1.3). Catalysed by aldehyde dehydrogenase (NAD+): POSPLDRAFT_22241.
* (Indol-3-yl)acetamide <=> Indole-3-acetate. (Indol-3-yl)acetamide + H2O <=> Indole-3-acetate + Ammonia (R03096, EC 3.5.1.4). Catalysed by amidase: POSPLDRAFT_100076, POSPLDRAFT_91989, POSPLDRAFT_99906.
* L-Tryptophan <=> Indolepyruvate. L-Tryptophan + 2-Oxoglutarate <=> Indolepyruvate + L-Glutamate (R00684, EC 2.6.1.27). Catalysed by tryptophan aminotransferase: POSPLDRAFT_89909.
* 3-Hydroxyanthranilate <=> Cinnavalininate. 2 3-Hydroxyanthranilate + 4 Oxygen <=> Cinnavalininate + 2 Superoxide + 2 Hydrogen peroxide + 2 H+ (R02670, EC 1.11.1.6). Catalysed by catalase: POSPLDRAFT_102528, POSPLDRAFT_112060, POSPLDRAFT_112311, POSPLDRAFT_116667, POSPLDRAFT_123169, POSPLDRAFT_39155, POSPLDRAFT_99098.
* Nicotinate D-ribonucleotide <=> Deamino-NAD+. Deamino-NAD+ + H2O <=> AMP + Nicotinate D-ribonucleotide (R03004, EC 3.6.1.22). Catalysed by NAD+ diphosphatase: POSPLDRAFT_101079, POSPLDRAFT_92572.
* Nicotinate D-ribonucleotide <=> Nicotinate D-ribonucleoside. Nicotinate D-ribonucleotide + H2O <=> Nicotinate D-ribonucleoside + Orthophosphate (R03346, EC 3.1.3.5). Catalysed by 5'-nucleotidase: POSPLDRAFT_106587; 5'/3'-nucleotidase: POSPLDRAFT_93052.
* NAD+ <=> Nicotinamide. NAD+ + Histone N6-acetyl-L-lysine + H2O <=> Nicotinamide + Histone-L-lysine + O-Acetyl-ADP-ribose + H+ (R10633, EC 2.3.1.286). Catalysed by NAD-dependent protein deacetylase SIR2: POSPLDRAFT_23327.
* NAD+ <=> Nicotinamide. NAD+ + Protein N6-acetyl-L-lysine + H2O <=> Nicotinamide + Protein lysine + O-Acetyl-ADP-ribose + H+ (R10634, EC 2.3.1.286). Catalysed by NAD-dependent protein deacetylase SIR2: POSPLDRAFT_23327.
* Links Enzyme N6-(lipoyl)lysine + 4-Methyl-2-oxopentanoate and [Dihydrolipoyllysine-residue (2-methylpropanoyl)transferase] S-(3-methylbutanoyl)dihydrolipoyllysine. 4-Methyl-2-oxopentanoate + Enzyme N6-(lipoyl)lysine <=> [Dihydrolipoyllysine-residue (2-methylpropanoyl)transferase] S-(3-methylbutanoyl)dihydrolipoyllysine + CO2 (R01702, EC 1.2.4.4). Catalysed by 2-oxoisovalerate dehydrogenase E1 component subunit beta: POSPLDRAFT_90867.
* 1,4-beta-D-Mannan <=> D-Mannose. 1,4-beta-D-Mannan + (n-1) H2O <=> n D-Mannose (R01332, EC 3.2.1.78). Catalysed by mannan endo-1,4-beta-mannosidase: POSPLDRAFT_121831, POSPLDRAFT_134772, POSPLDRAFT_134778.
* Formate <=> CO2. Formate + NAD+ <=> H+ + CO2 + NADH (R00519, EC 1.17.1.9). Catalysed by formate dehydrogenase: POSPLDRAFT_89897, POSPLDRAFT_98518.
* 4-Guanidinobutanamide <=> 4-Guanidinobutanoate. 4-Guanidinobutanamide + H2O <=> 4-Guanidinobutanoate + Ammonia (R03180, EC 3.5.1.4). Catalysed by amidase: POSPLDRAFT_100076, POSPLDRAFT_91989, POSPLDRAFT_99906.
* D-Arginine <=> 5-Guanidino-2-oxopentanoate. D-Arginine + H2O + Oxygen <=> 5-Guanidino-2-oxopentanoate + Ammonia + Hydrogen peroxide (R02923, EC 1.4.3.3). Catalysed by D-amino-acid oxidase: POSPLDRAFT_101343, POSPLDRAFT_93596.
* Pyridoxal phosphate <=> Pyridoxamine phosphate. Pyridoxamine phosphate + H2O + Oxygen <=> Pyridoxal phosphate + Ammonia + Hydrogen peroxide (R00277, EC 1.4.3.5). Catalysed by pyridoxamine 5'-phosphate oxidase: POSPLDRAFT_91094, POSPLDRAFT_97985.
* D-Gluconic acid <=> D-Glucono-1,5-lactone. D-Glucono-1,5-lactone + H2O <=> D-Gluconic acid (R01519, EC 3.1.1.17). Catalysed by gluconolactonase: POSPLDRAFT_107554.
* O-Phospho-L-serine <=> L-Cysteine. O-Phospho-L-serine + Hydrogen sulfide <=> L-Cysteine + Orthophosphate (R07274, EC 2.5.1.47). Catalysed by cysteine synthase: POSPLDRAFT_89722.
* Androstenedione <=> 5alpha-Androstane-3,17-dione. 5alpha-Androstane-3,17-dione + NADP+ <=> Androstenedione + NADPH + H+ (R10242, EC 1.3.1.22). Catalysed by 3-oxo-5-alpha-steroid 4-dehydrogenase 1: POSPLDRAFT_87541.
* Estrone <=> Estradiol-17beta. Estradiol-17beta + NAD+ <=> Estrone + NADH + H+ (R02352, EC 1.1.1.62). Catalysed by 17beta-estradiol 17-dehydrogenase / very-long-chain 3-oxoacyl-CoA reductase: POSPLDRAFT_104221, POSPLDRAFT_27471.
* Estriol <=> 16alpha-Hydroxyestrone. Estriol + NAD+ <=> 16alpha-Hydroxyestrone + NADH + H+ (R04681, EC 1.1.1.62). Catalysed by 17beta-estradiol 17-dehydrogenase / very-long-chain 3-oxoacyl-CoA reductase: POSPLDRAFT_104221, POSPLDRAFT_27471.
* Estriol <=> 16alpha-Hydroxyestrone. Estriol + NADP+ <=> 16alpha-Hydroxyestrone + NADPH + H+ (R04682, EC 1.1.1.62). Catalysed by 17beta-estradiol 17-dehydrogenase / very-long-chain 3-oxoacyl-CoA reductase: POSPLDRAFT_104221, POSPLDRAFT_27471.
* Estrone <=> Estradiol-17beta. Estradiol-17beta + NADP+ <=> Estrone + NADPH + H+ (R02353, EC 1.1.1.62). Catalysed by 17beta-estradiol 17-dehydrogenase / very-long-chain 3-oxoacyl-CoA reductase: POSPLDRAFT_104221, POSPLDRAFT_27471.
* dTMP <=> dTDP. dTDP + H2O <=> dTMP + Orthophosphate (R02092, EC 3.6.1.5). Catalysed by Golgi apyrase: POSPLDRAFT_106702.
* dTDP <=> dTTP. dTTP + H2O <=> dTDP + Orthophosphate (R02095, EC 3.6.1.5). Catalysed by Golgi apyrase: POSPLDRAFT_106702.
* Thymidine <=> dTMP. dTMP + H2O <=> Thymidine + Orthophosphate (R01569, EC 3.1.3.5). Catalysed by 5'-nucleotidase: POSPLDRAFT_106587; 5'/3'-nucleotidase: POSPLDRAFT_93052.
* Naphthalene-1,2-diol <=> 1-Hydroxy-2-naphthoate. 1-Hydroxy-2-naphthoate + NADH + H+ + Oxygen <=> Naphthalene-1,2-diol + CO2 + NAD+ + H2O (R05632, EC 1.14.13.1). Catalysed by salicylate hydroxylase: POSPLDRAFT_105326, POSPLDRAFT_23052, POSPLDRAFT_32625, POSPLDRAFT_32934, POSPLDRAFT_87724.
* Salicylate <=> Catechol. Salicylate + Oxygen + NADH + H+ <=> Catechol + CO2 + NAD+ + H2O (R00818, EC 1.14.13.1). Catalysed by salicylate hydroxylase: POSPLDRAFT_105326, POSPLDRAFT_23052, POSPLDRAFT_32625, POSPLDRAFT_32934, POSPLDRAFT_87724.
* (S)-Ureidoglycolate <=> Urea. (S)-Ureidoglycolate <=> Glyoxylate + Urea (R00776, EC 4.3.2.3). Catalysed by ureidoglycolate lyase: POSPLDRAFT_134961, POSPLDRAFT_134962.
* Urea <=> HCO3-. Urea + 2 H2O <=> HCO3- + 2 Ammonia (R13420, EC 3.5.1.5). Catalysed by urease: POSPLDRAFT_89455, POSPLDRAFT_91652.
* Starch <=> alpha-D-Glucose. Starch + H2O <=> D-Glucose + Starch (R01790, EC 3.2.1.3). Catalysed by glucoamylase: POSPLDRAFT_113112, POSPLDRAFT_117345.
* Starch <=> Dextrin. Starch <=> Dextrin + Maltose (R02112, EC 3.2.1.1). Catalysed by alpha-amylase: POSPLDRAFT_39937, POSPLDRAFT_92881.
* Maltodextrin <=> Maltose. Maltodextrin + H2O <=> Maltose (R11262, EC 3.2.1.1). Catalysed by alpha-amylase: POSPLDRAFT_39937, POSPLDRAFT_92881.
* Maltose <=> D-Glucose. Maltose + H2O <=> 2 D-Glucose (R00028, EC 3.2.1.20). Catalysed by alpha-glucosidase: POSPLDRAFT_134924, POSPLDRAFT_55086, POSPLDRAFT_93878.
* Naringenin <=> Naringenin 7-O-beta-D-glucoside. Naringenin 7-O-beta-D-glucoside + H2O <=> Naringenin + beta-D-Glucose (R13081, EC 3.2.1.21). Catalysed by beta-glucosidase: POSPLDRAFT_107557, POSPLDRAFT_110739, POSPLDRAFT_112501, POSPLDRAFT_128225, POSPLDRAFT_128500, POSPLDRAFT_46915, POSPLDRAFT_95677.
* (S)-4-Hydroxymandelonitrile <=> Dhurrin. Dhurrin + H2O <=> (S)-4-Hydroxymandelonitrile + beta-D-Glucose (R10035, EC 3.2.1.21). Catalysed by beta-glucosidase: POSPLDRAFT_109743, POSPLDRAFT_45922; beta-glucosidase: POSPLDRAFT_107557, POSPLDRAFT_110739, POSPLDRAFT_112501, POSPLDRAFT_128225, POSPLDRAFT_128500, POSPLDRAFT_46915, POSPLDRAFT_95677.
* N-Acylsphingosine <=> Sphingomyelin. Sphingomyelin + H2O <=> N-Acylsphingosine + Choline phosphate (R02541, EC 3.1.4.12). Catalysed by sphingomyelin phosphodiesterase: POSPLDRAFT_99463; sphingomyelin phosphodiesterase 2: POSPLDRAFT_105581, POSPLDRAFT_106642.
* Molybdoenzyme molybdenum cofactor <=> Thio-molybdenum cofactor. Molybdoenzyme molybdenum cofactor + L-Cysteine + Reduced acceptor + H+ <=> Thio-molybdenum cofactor + L-Alanine + H2O + Acceptor (R11583, EC 2.8.1.9). Catalysed by molybdenum cofactor sulfurtransferase: POSPLDRAFT_100883.
* Propanoate <=> Propanoyl phosphate. ATP + Propanoate <=> ADP + Propanoyl phosphate (R01353, EC 2.7.2.1). Catalysed by acetate kinase: POSPLDRAFT_87730.
* myo-Inositol 4-phosphate <=> myo-Inositol. myo-Inositol 4-phosphate + H2O <=> myo-Inositol + Orthophosphate (R01186, EC 3.1.3.25). Catalysed by myo-inositol-1(or 4)-monophosphatase: POSPLDRAFT_87599.
* Glycerone <=> Glycerol. Glycerol + NADP+ <=> Glycerone + NADPH + H+ (R01039, EC 1.1.1.156). Catalysed by glycerol 2-dehydrogenase (NADP+): POSPLDRAFT_90082.
* 4-Aminobutyraldehyde <=> 4-Aminobutanoate. 4-Aminobutyraldehyde + NADP+ + H2O <=> 4-Aminobutanoate + NADPH + H+ (R01986, EC 1.2.1.3). Catalysed by aldehyde dehydrogenase (NAD+): POSPLDRAFT_22241.
* 4-Aminobutyraldehyde <=> 4-Aminobutanoate. 4-Aminobutyraldehyde + NAD+ + H2O <=> 4-Aminobutanoate + NADH + H+ (R02549, EC 1.2.1.3). Catalysed by aldehyde dehydrogenase (NAD+): POSPLDRAFT_22241.
* Spermidine <=> 1,3-Diaminopropane + 4-Aminobutyraldehyde. Spermidine + Oxygen + H2O <=> 1,3-Diaminopropane + 4-Aminobutyraldehyde + Hydrogen peroxide (R01914, EC 1.5.3.14). Catalysed by polyamine oxidase: POSPLDRAFT_21614.
* 5-Hydroxy-L-tryptophan <=> 5-Hydroxyindolepyruvate. 5-Hydroxy-L-tryptophan + 2-Oxoglutarate <=> 5-Hydroxyindolepyruvate + L-Glutamate (R02700, EC 2.6.1.27). Catalysed by tryptophan aminotransferase: POSPLDRAFT_89909.
* 5-Hydroxy-L-tryptophan <=> 5-Hydroxy-N-formylkynurenine. 5-Hydroxy-L-tryptophan + Oxygen <=> 5-Hydroxy-N-formylkynurenine (R02702, EC 1.13.11.52). Catalysed by indoleamine 2,3-dioxygenase: POSPLDRAFT_102140.
* 3,4-Dihydroxymandelaldehyde <=> 3,4-Dihydroxyphenylethyleneglycol. 3,4-Dihydroxyphenylethyleneglycol + NAD+ <=> 3,4-Dihydroxymandelaldehyde + NADH + H+ (R04880, EC 1.1.1.1). Catalysed by alcohol dehydrogenase, propanol-preferring: POSPLDRAFT_88101.

This pathway is Metabolic pathways - Postia placenta.
KEGG pathway ppl01100
